28110.68 (emmamglass/ProbioticsAndWomensHealth): Drug metabolism - other enzymes
Organism: Francisella philomiragia
12 reactions and 11 genes.
The model file names no subsystems; reactions are grouped by the subsystem or pathway that their identifiers have in BiGG, VMH, KEGG or MetaCyc, so a group may be only a fragment of its pathway.
Identifiers like fph:Fphi_0170 are KEGG genes, often of other species, which seem to stand in for this genome's matching genes.

1. 5'-deoxy-5-fluorocytidine aminohydrolase, EC 3.5.4.5
   5'-Deoxy-5-fluorocytidine + H2O + H+ <-> Doxifluridine + NH3  (cytosol)
   Genes: fph:Fphi_0170 or dau:Daud_2046

2. ATP:5-fluorodeoxyuridine 5'-phosphotransferase, EC 2.7.1.21
   Floxuridine + ATP <-> 5-Fluorodeoxyuridine monophosphate + ADP + H+  (cytosol)
   Genes: fpt:BZ13_84

3. 6-Methylthiopurine 5'-Monophosphate Ribonucleotide:Diphosphate Phospho-D-Ribosyltransferase, EC 2.4.2.8
   6-Methylmercaptopurine + PRPP <-> 6-Methylthioinosine-5'-monophosphate + PPi + H+  (cytosol)
   Genes: fph:Fphi_0646

4. S-Adenosyl-L-Methionine:6-Thioinosine 5'-Monophosphate S-Methyltransferase, EC 2.1.1.67
   S-Adenosyl-L-methionine + 6-Thioinosine 5'-monophosphate <-> S-Adenosyl-homocysteine + H+ + 6-Methylthioinosine-5'-monophosphate  (cytosol)
   Genes: fph:Fphi_0803

5. S-Adenosyl-L-Methionine:6-Thioguanosine Monophosphate S-Methyltransferase, EC 2.1.1.67
   S-Adenosyl-L-methionine + 6-Thioguanosine monophosphate <-> 6-Methylthioguanosine monophosphate + S-Adenosyl-homocysteine + H+  (cytosol)
   Genes: fph:Fphi_0803

6. 6-Thioinosine 5'-Monophosphate:Diphosphate Phospho-D-Ribosyltransferase, EC 2.4.2.8
   Mercaptopurine + PRPP <-> 6-Thioinosine 5'-monophosphate + PPi + H+  (cytosol)
   Genes: fph:Fphi_0646

7. 6-thioinosine 5'-monophosphate:NAD+ oxidoreductase, EC 1.1.1.205
   6-Thioinosine 5'-monophosphate + H2O + NAD <-> 6-Thioxanthine 5'-monophosphate + NADH + H+  (cytosol)
   Genes: fph:Fphi_0160

8. 6-Thioxanthine 5'-Monophosphate:L-Glutamine Amido-Ligase (Amp-Forming), EC 6.3.5.2
   6-Thioxanthine 5'-monophosphate + H2O + ATP + L-Glutamine <-> 6-Thioguanosine monophosphate + PPi + AMP + L-Glutamate + 3 H+  (cytosol)
   Genes: fph:Fphi_1717 or ftu:FTT_0909

9. 6-Thioguanosine Monophosphate:Diphosphate Phospho-D-Ribosyltransferase, EC 2.4.2.8
   Thioguanine + PRPP <-> PPi + H+ + 6-Thioguanosine monophosphate  (cytosol)
   Genes: fph:Fphi_0646

10. S-Adenosyl-L-methionine:thiopurine S-methyltransferase, EC 2.1.1.67
   Thiopurine + S-Adenosyl-L-methionine -> Thiopurine S-methylether + S-Adenosyl-homocysteine + H+  (cytosol)
   Genes: fph:Fphi_0803

11. 5-fluorouridine:phosphate alpha-D-ribosyltransferase, EC 2.4.2.3
   5-FU + Ribose 1-phosphate -> 5-Fluorouridine + Phosphate  (cytosol)
   Genes: fph:Fphi_0169

12. ATP:5-fluorouridine 5'-phosphotransferase, EC 2.7.1.48
   5-Fluorouridine + ATP <-> 5-Fluorouridine monophosphate + ADP + H+  (cytosol)
   Genes: fph:Fphi_0229 or dva:DAD186_15460